Idiomarina loihiensis L2TR SEED model (ModelSEED/ProjectNotebooks), a genome-scale metabolic model of Idiomarina loihiensis L2TR: subsystems with one or two reactions

Acetyl-CoA fermentation to Butyrate
- NAD + (S)-3-Hydroxybutyryl-CoA <-> NADH + H+ + Acetoacetyl-CoA in the cytosol. (S)-3-Hydroxybutanoyl-CoA:NAD+ oxidoreductase (EC 1.1.1.35), encoded by peg.61 or peg.949.
- (S)-3-Hydroxybutyryl-CoA <-> (R)-3-Hydroxybutanoyl-CoA in the cytosol. (S)-3-Hydroxybutanoyl-CoA 3-epimerase (EC 5.1.2.3), encoded by peg.61 or peg.949.

Butanol Biosynthesis
- (S)-3-Hydroxybutyryl-CoA <-> H2O + Crotonyl-CoA in the cytosol. (S)-3-Hydroxybutanoyl-CoA hydro-lyase (EC 4.2.1.17), encoded by peg.1815 or peg.61 or peg.949.
- NADH + H+ + Crotonyl-CoA -> NAD + Butyryl-CoA in the cytosol. Butanoyl-CoA:(acceptor) 2,3-oxidoreductase (EC 1.3.1.44), encoded by peg.1419 or peg.775.

CMP-N-acetylneuraminate Biosynthesis
- H2O + UDP-N-acetylglucosamine <-> UDP + N-Acetyl-D-mannosamine in the cytosol. UDP-N-acetyl-D-glucosamine 2-epimerase (EC 5.1.3.14), encoded by peg.718 or peg.800.

Teichoic and lipoteichoic acids biosynthesis
- H2O + Bactoprenyl diphosphate -> Phosphate + H+ + Undecaprenylphosphate in the cytosol. Undecaprenyl-diphosphate phosphohydrolase (EC 3.6.1.27), encoded by peg.1803.

dTDP-rhamnose synthesis
- Glucose-1-phosphate + TTP <-> PPi + dTDPglucose in the cytosol. dTTP:alpha-D-glucose-1-phosphate thymidylyltransferase (EC 2.7.7.24), encoded by peg.738.
- dTDPglucose -> H2O + dTDP-4-oxo-6-deoxy-D-glucose in the cytosol. dTDPglucose 4,6-hydro-lyase (EC 4.2.1.46), encoded by peg.737 or peg.877.

Pyruvate Alanine Serine Interconversions
- L-Serine -> NH3 + Pyruvate in the cytosol. L-serine ammonia-lyase (EC 4.3.1.17), encoded by peg.1519.
- H2O + NAD + L-Alanine <-> NADH + NH3 + Pyruvate + H+ in the cytosol. L-Alanine:NAD+ oxidoreductase (deaminating) (EC 1.4.1.1), encoded by peg.819.

Alanine biosynthesis
- 2-Oxoglutarate + L-Valine <-> L-Glutamate + 3-Methyl-2-oxobutanoate in the cytosol. L-Valine:2-oxoglutarate aminotransferase (EC 2.6.1.6), encoded by peg.1215.
- L-Alanine <-> D-Alanine in the cytosol. L-Alanine racemase (EC 5.1.1.1), encoded by peg.94.

Methicillin resistance in Staphylococci
- ATP + meso-2,6-Diaminopimelate + UDP-N-acetylmuramoyl-L-alanyl-D-glutamate -> ADP + Phosphate + H+ + UDP-N-acetylmuramoyl-L-alanyl-D-gamma-glutamyl-meso-2-6-diaminopimelate in the cytosol. UDP-N-acetylmuramoyl-L-alanyl-D-glutamate:meso-2,6- (EC 6.3.2.13), encoded by peg.515.

D-ribose utilization
- ATP + D-Ribose <-> ADP + ribose-5-phosphate in the cytosol. ATP:D-ribose 5-phosphotransferase (EC 2.7.1.15), encoded by peg.609.
- ribose-5-phosphate <-> D-Ribulose5-phosphate in the cytosol. D-Ribose-5-phosphate ketol-isomerase (EC 5.3.1.6), encoded by peg.2090.

Carotenoids
- Isopentenyldiphosphate + DMAPP -> PPi + Geranyldiphosphate in the cytosol. Dimethylallyl-diphosphate:isopentenyl-diphosphate (EC 2.5.1.1), encoded by peg.2124 or peg.570.
- Isopentenyldiphosphate + Geranyldiphosphate -> PPi + Farnesyldiphosphate in the cytosol. Geranyl-diphosphate:isopentenyl-diphosphate geranyltrans-transferase (EC 2.5.1.1), encoded by peg.2124 or peg.570.

Lysine degradation
- L-Lysine <-> L-beta-Lysine in the cytosol. L-Lysine 2,3-aminomutase (EC 5.4.3.2), encoded by peg.1084.

Coenzyme B12 biosynthesis
- ATP + 1-Aminopropan-2-ol + Adenosylcobyric acid <-> ADP + Phosphate + H+ + Adenosyl cobinamide in the cytosol. adenosylcobyric acid:(R)-1-aminopropan-2-ol ligase (ADP-forming) (EC 6.3.1.10), encoded by peg.610.
- ATP + (R)-1-Aminopropan-2-yl phosphate + Adenosylcobyric acid <-> ADP + Phosphate + 2 H+ + Adenosyl cobinamide phosphate in the cytosol. adenosylcobyric acid:(R)-1-aminopropan-2-yl phosphate ligase (EC 6.3.1.10), encoded by peg.610.

D-Tagatose and Galactitol Utilization
- ATP + D-Tagatose 6-phosphate <-> ADP + D-Tagatose 1,6-biphosphate in the cytosol. ATP:D-tagatose-6-phosphate 1-phosphotransferase (EC 2.7.1.11), encoded by peg.1331.

Nudix proteins (nucleoside triphosphate hydrolases)
- H2O + dUTP -> PPi + dUMP in the cytosol. dUTP nucleotidohydrolase (EC 3.6.1.19), encoded by peg.50 or peg.599.

Aromatic amino acid degradation
- O2 + Phenylpyruvate -> CO2 + 2-Hydroxyphenylacetate in the cytosol. Phenylpyruvate:oxygen oxidoreductase (hydroxylating,decarboxylating) (EC 1.13.11.27), encoded by peg.306.
- O2 + L-Phenylalanine + Tetrahydrobiopterin -> H2O + L-Tyrosine + Dihydrobiopterin in the cytosol. L-Phenylalanine,tetrahydrobiopterin:oxygen oxidoreductase (EC 1.14.16.1), encoded by peg.309.

Polyamine Metabolism
- L-Arginine + H+ -> CO2 + Agmatine in the cytosol. L-Arginine carboxy-lyase (EC 4.1.1.19), encoded by peg.1333.
- H2O + Agmatine <-> Urea + Putrescine in the cytosol. Agmatine amidinohydrolase (EC 3.5.3.11), encoded by peg.1332.

N-linked Glycosylation in Bacteria
- UDP-glucose <-> UDP-galactose in the cytosol. UDPglucose 4-epimerase (EC 5.1.3.2), encoded by peg.205 or peg.809 or peg.812.

Protein Acetylation and Deacetylation in Bacteria
- ATP + CoA + Acetate + H+ <-> PPi + AMP + Acetyl-CoA in the cytosol. Acetate:CoA ligase (AMP-forming) (EC 6.2.1.1), encoded by peg.1994.

Di-Inositol-Phosphate biosynthesis
- H2O + Inositol 1-phosphate -> Phosphate + H+ + L-Inositol in the cytosol. myo-Inositol 1-phosphate phosphahydrolase (EC 3.1.3.25), encoded by peg.2030.

Methylglyoxal Metabolism
- (R)-S-Lactoylglutathione <-> GSH + 2-Oxopropanal in the cytosol. (R)-S-Lactoylglutathione methylglyoxal-lyase (isomerizing) (EC 4.4.1.5), encoded by peg.1800 or peg.2620.
- H2O + (R)-S-Lactoylglutathione -> GSH + H+ + D-Lactate in the cytosol. S-(2-Hydroxyacyl)glutathione hydrolase (EC 3.1.2.6), encoded by peg.1508.

Sucrose Metabolism
- UTP + Glucose-1-phosphate <-> PPi + UDP-glucose in the cytosol. UTP:alpha-D-glucose-1-phosphate uridylyltransferase (EC 2.7.7.9), encoded by peg.1133.

Protection from Reactive Oxygen Species
- 2 O2- -> O2 + H2O2 in the cytosol. Superoxide:superoxide oxidoreductase (EC 1.15.1.1), encoded by peg.1704 or peg.594.
- 2 H2O2 -> 2 H2O + O2 in the cytosol. hydrogen-peroxide:hydrogen-peroxide oxidoreductase (EC 1.11.1.6), encoded by peg.1733 or peg.179 or peg.2039.

Phenylalanine synthesis
- H+ + Prephenate -> H2O + CO2 + Phenylpyruvate in the cytosol. Prephenate hydro-lyase (decarboxylating) (EC 4.2.1.51), encoded by peg.130.

One-carbon metabolism by tetrahydropterines
- ATP + 5-Formyltetrahydrofolate -> ADP + Phosphate + 5-10-Methenyltetrahydrofolate in the cytosol. 5-Formyltetrahydrofolate cyclo-ligase (ADP-forming) (EC 6.3.3.2), encoded by peg.2089.

Glutathione synthesis
- ATP + L-Glutamate + L-Cysteine -> ADP + Phosphate + H+ + gamma-Glutamylcysteine in the cytosol. L-Glutamate:L-cysteine gamma-ligase (ADP-forming) (EC 6.3.2.2), encoded by peg.1573.
- ATP + Glycine + gamma-Glutamylcysteine -> ADP + Phosphate + GSH + H+ in the cytosol. gamma-L-Glutamyl-L-cysteine:glycine ligase (ADP-forming) (EC 6.3.2.3), encoded by peg.2204.

Glycerolipid and Glycerophospholipid Metabolism in Bacteria
- NAD + Glycerol <-> NADH + H+ + D-Glyceraldehyde in the cytosol. Glycerol:NAD+ oxidoreductase (EC 1.1.1.1), encoded by peg.1299 or peg.1729 or peg.1806 or peg.592.
- H2O + NAD + D-Glyceraldehyde <-> NADH + 2 H+ + Glycerate in the cytosol. D-Glyceraldehyde:NAD+ oxidoreductase (EC 1.2.1.3), encoded by peg.1069.

LOS core oligosaccharide biosynthesis
- Sedoheptulose7-phosphate <-> D-Glycero-D-manno-heptose7-phosphate in the cytosol. sedoheptulose 7-phosphate isomerase (EC 5.-.-.-), encoded by peg.506.

Hexitol degradation
- ATP + D-fructose-6-phosphate <-> ADP + D-fructose-1,6-bisphosphate in the cytosol. ATP:D-fructose-6-phosphate 1-phosphotransferase (EC 2.7.1.11), encoded by peg.1331.

Calvin-Benson cycle
- Sedoheptulose 1,7-bisphosphate <-> Glycerone-phosphate + D-Erythrose4-phosphate in the cytosol. Sedoheptulose 1,7-bisphosphate D-glyceraldehyde-3-phosphate-lyase (EC 4.1.2.13), encoded by peg.2198.

Siderophore enterobactin biosynthesis and ferric enterbactin transport
- H2O + Isochorismate -> Pyruvate + 2,3-Dihydro-2,3-dihydroxybenzoate_C7H7O4 in the cytosol. Isochorismate pyruvate-hydrolase (EC 3.3.2.1), encoded by peg.89.

Serine-glyoxylate cycle
- H2O + 5-10-Methenyltetrahydrofolate <-> H+ + 10-Formyltetrahydrofolate in the cytosol. 5,10-Methenyltetrahydrofolate 5-hydrolase(decyclizing) (EC 3.5.4.9), encoded by peg.367.

Glyoxylate bypass
- H2O + Acetyl-CoA + Glyoxalate -> CoA + H+ + L-Malate in the cytosol. L-Malate glyoxylate-lyase (CoA-acetylating) (EC 2.3.3.9), encoded by peg.575.

Menaquinone and Phylloquinone Biosynthesis
- S-Adenosyl-L-methionine + Demethylphylloquinone -> S-Adenosyl-homocysteine + H+ + Vitamin K1 in the cytosol. rxn04674 (EC 2.1.1.-), encoded by peg.2360.

Lipid A-Ara4N pathway ( Polymyxin resistance )
- H2O + 2 NAD + UDP-glucose <-> 2 NADH + 3 H+ + UDPglucuronate in the cytosol. UDPglucose:NAD+ oxidoreductase (EC 1.1.1.22), encoded by peg.734.

tRNA processing
- Uracil + ribose-5-phosphate <-> H2O + Pseudouridine 5'-phosphate in the cytosol. Uracil hydro-lyase (adding D-ribose 5-phosphate) (EC 4.2.1.70), encoded by (peg.1275 and peg.1584 and peg.1600 and peg.2211) or (peg.785 and peg.942).

Fermentations: Mixed acid
- NAD + Ethanol <-> NADH + H+ + Acetaldehyde in the cytosol. Ethanol:NAD+ oxidoreductase (EC 1.1.1.1), encoded by peg.1299 or peg.1729 or peg.1806 or peg.592.

Glu-tRNA(Gln) transamidation
- ATP + L-Glutamate + H+ + tRNA-Glu -> PPi + AMP + L-Glutamyl-tRNA-Glu in the cytosol. L-Glutamate:tRNA(Glu) ligase (AMP-forming) (EC 6.1.1.17), encoded by peg.1641.

Inorganic Sulfur Assimilation
- NADP + H+ + Reducedferredoxin <-> NADPH + Oxidizedferredoxin in the cytosol. Ferredoxin:NADP+ oxidoreductase (EC 1.18.1.2), encoded by peg.20 or peg.2488.
- H2O + Adenosine 3-5-bisphosphate -> Phosphate + AMP + H+ in the cytosol. Adenosine 3',5'-bisphosphate 3'(2')-phosphohydrolase (EC 3.1.3.7), encoded by peg.408 or peg.886.

D-galactarate, D-glucarate and D-glycerate catabolism
- NAD + Glycerate <-> NADH + H+ + Tartronate semialdehyde in the cytosol. (R)-Glycerate:NAD+ oxidoreductase (EC 1.1.1.60), encoded by peg.1651.

Acetoin, butanediol metabolism
- NAD + (S,S)-2,3-Butanediol <-> NADH + H+ + (S)-Acetoin in the cytosol. (S,S)-Butane-2,3-diol:NAD+ oxidoreductase (EC 1.1.1.76), encoded by peg.589.

Terminal cytochrome C oxidases
- O2 + 4 H+ + 4 Cytochrome c2+ <-> 2 H2O + 4 Cytochrome c3+ in the cytosol. Ferrocytochrome-c:oxygen oxidoreductase (EC 1.9.3.1), encoded by (peg.1497 and peg.1498 and peg.1499 and peg.1500) or (peg.193 and peg.221 and peg.253).

Chorismate Synthesis
- Chorismate -> Prephenate in the cytosol. Chorismate pyruvatemutase (EC 5.4.99.5), encoded by peg.1532.

Glyoxylate Synthesis
- Isocitrate <-> Succinate + Glyoxalate in the cytosol. Isocitrate glyoxylate-lyase (EC 4.1.3.1), encoded by peg.546.